Amino sugar and nucleotide sugar metabolism in Helicobacter pylori oki102
Subsystem of 1382920.3 (emmamglass/PATHGENN), a genome-scale metabolic model of Helicobacter pylori oki102. It holds 14 reactions and 11 genes.
The model file names no subsystems; reactions are grouped by the subsystem or pathway that their identifiers have in BiGG, VMH, KEGG or MetaCyc, so a group may be only a fragment of its pathway.
Gene identifiers with a prefix, such as hpyb:HPOKI102_07145, appear to be sequence matches in KEGG and can belong to other species.

1. UDP-N-acetylmuramate:NADP+ oxidoreductase (rxn02285_c), EC 1.1.1.158, 1.3.1.98
   NADP + UDP-MurNAc <=> NADPH + UDP-N-acetylglucosamine enolpyruvate + H+  (cytosol)
   Genes: hpyb:HPOKI102_07145

2. UDP-N-acetylmuramate:NADP+ oxidoreductase (rxn02284_c), EC 1.1.1.158, 1.3.1.98
   UDP-MurNAc + NAD <=> NADH + H+ + UDP-N-acetylglucosamine enolpyruvate  (cytosol)
   Genes: hpyb:HPOKI102_07145

3. chitobiose N-acetylglucosaminohydrolase (rxn15005_c), EC 3.2.1.52
   Chitobiose + H2O <=> 2 N-Acetyl-beta-D-glucosamine  (cytosol)
   Genes: gdj:Gdia_1396

4. Udp-4-Amino-4,6-Dideoxy-N-Acetyl-Beta-L-Altrosamine:2-Oxoglutarate Aminotransferase (rxn16666_c), EC 2.6.1.92
   UDP-2-acetamido-4-amino-2,4,6-trideoxy-beta-L-altrose + 2-Oxoglutarate <=> UDP-2-acetamido-2,6-dideoxy-beta-L-arabino-4-hexulose + L-Glutamate  (cytosol)
   Genes: hpyb:HPOKI102_05705

5. UDP-2,4-bis(acetamido)-2,4,6-trideoxy-beta-L-altropyranose hydrolase (rxn16675_c), EC 3.6.1.57
   UDP-2,4-bis(acetamido)-2,4,6-trideoxy-beta-L-altropyranose + H2O <=> 2,4-Bis(acetamido)-2,4,6-trideoxy-beta-L-altropyranose + UDP  (cytosol)
   Genes: hpyb:HPOKI102_01945

6. phosphoenolpyruvate:2,4-bis(acetylamino)-2,4,6-trideoxy-beta-L-altropyranose transferase (phosphate-hydrolysing, 2,7-acetylamino-transfering, 2-carboxy-2-oxoethyl-forming) (rxn16682_c), EC 2.5.1.97
   H2O + Phosphoenolpyruvate + 2,4-Bis(acetamido)-2,4,6-trideoxy-beta-L-altropyranose => 5,7-Bis(acetylamino)-3,5,7,9-tetradeoxy-L-glycero-alpha-L-manno-2-nonulopyranosonic acid + Phosphate  (cytosol)
   Genes: hpyb:HPOKI102_01200

7. CTP:pseudaminate cytidylyltransferase (rxn16684_c), EC 2.7.7.81
   5,7-Bis(acetylamino)-3,5,7,9-tetradeoxy-L-glycero-alpha-L-manno-2-nonulopyranosonic acid + CTP => CMP-5,7-diacetamido-3,5,7,9-tetradeoxy-L-glycero-alpha-L-manno-non-2-ulopyranosonate + PPi + H+  (cytosol)
   Genes: hpyb:HPOKI102_01940

8. Phosphoglucosamine Mutase (rxn32450_c), EC 5.4.2.10
   D-Glucosamine phosphate <=> D-Glucosamine1-phosphate  (cytosol)
   Genes: hpyb:HPOKI102_00645

9. Glucosamine-1-Phosphate N-Acetyltransferase (rxn30020_c), EC 2.3.1.157
   D-Glucosamine1-phosphate + Acetyl-CoA => CoA + H+ + N-Acetyl-D-glucosamine1-phosphate  (cytosol)
   Genes: hpyb:HPOKI102_03605

10. Udp-N-Acetylglucosamine Diphosphorylase (rxn30068_c), EC 2.7.7.23
   N-Acetyl-D-glucosamine1-phosphate + UTP <=> PPi + UDP-N-acetylglucosamine  (cytosol)
   Genes: hpyb:HPOKI102_03605

11. Phosphoenolpyruvate:Udp-N-Acetyl-D-Glucosamine 1-Carboxyvinyl-Transferase (rxn00461_c), EC 2.5.1.7
   UDP-N-acetylglucosamine + Phosphoenolpyruvate => UDP-N-acetylglucosamine enolpyruvate + Phosphate  (cytosol)
   Genes: hpyb:HPOKI102_03770

12. Udp-N-Acetylglucosamine Hydro-Lyase (Inverting; Udp-2-Acetamido-2,6-Dideoxy-Beta-L-Arabino-Hexos-4-Ulose-Forming) (rxn16543_c), EC 4.2.1.115
   UDP-N-acetylglucosamine => UDP-2-acetamido-2,6-dideoxy-beta-L-arabino-4-hexulose + H2O  (cytosol)
   Genes: hpyo:HPOK113_0853

13. CDP-4-dehydro-3,6-dideoxy-D-glucose:NAD+ 3-oxydoreductase (rxn02432_c), EC 1.17.1.1
   CDP-4-dehydro-3,6-dideoxy-D-glucose + H2O + NAD <=> CDP-4-dehydro-6-deoxy-D-glucose + NADH + H+  (cytosol)
   Genes: app:CAP2UW1_1324

14. CDP-4-dehydro-3,6-dideoxy-D-glucose:NADP+ 3-oxydoreductase (rxn02433_c), EC 1.17.1.1
   H2O + NADP + CDP-4-dehydro-3,6-dideoxy-D-glucose <=> NADPH + H+ + CDP-4-dehydro-6-deoxy-D-glucose  (cytosol)
   Genes: app:CAP2UW1_1324

Genes: hpyb:HPOKI102_07145, gdj:Gdia_1396, hpyb:HPOKI102_05705, hpyb:HPOKI102_01945, hpyb:HPOKI102_03770, hpyb:HPOKI102_01940, hpyo:HPOK113_0853, hpyb:HPOKI102_03605, hpyb:HPOKI102_00645, hpyb:HPOKI102_01200, app:CAP2UW1_1324